Cardiolipin Biosynthesis CL(15:0/18:2(9Z,11Z)/i-24:0/i-24:0) (SMP0222026)

Organism: Homo sapiens
Category: Metabolite Pathway / Metabolic

Description:
Cardiolipin (CL) is an important component of the inner mitochondrial membrane where it constitutes about 20% of the total lipid composition. It is essential for the optimal function of numerous enzymes that are involved in mitochondrial energy metabolism (Wikipedia). Cardiolipin biosynthesis occurs mainly in the mitochondria, but there also exists an alternative synthesis route for CDP-diacylglycerol that takes place in the endoplasmic reticulum. This second route may supplement this pathway. All membrane-localized enzymes are coloured dark green in the image. First, dihydroxyacetone phosphate (or glycerone phosphate) from glycolysis is used by the cytosolic enzyme glycerol-3-phosphate dehydrogenase [NAD(+)] to synthesize sn-glycerol 3-phosphate. Second, the mitochondrial outer membrane enzyme glycerol-3-phosphate acyltransferase esterifies an acyl-group to the sn-1 position of sn-glycerol 3-phosphate to form 1-acyl-sn-glycerol 3-phosphate (lysophosphatidic acid or LPA). Third, the enzyme 1-acyl-sn-glycerol-3-phosphate acyltransferase converts LPA into phosphatidic acid (PA or 1,2-diacyl-sn-glycerol 3-phosphate) by esterifying an acyl-group to the sn-2 position of the glycerol backbone. PA is then transferred to the inner mitochondrial membrane to continue cardiolipin synthesis. Fourth, magnesium-dependent phosphatidate cytidylyltransferase catalyzes the conversion of PA into CDP-diacylglycerol. Fifth, CDP-diacylglycerol--glycerol-3-phosphate 3-phosphatidyltransferase synthesizes phosphatidylglycerophosphate (PGP). Sixth, phosphatidylglycerophosphatase and protein-tyrosine phosphatase dephosphorylates PGP to form phosphatidylglycerol (PG). Last, cardiolipin synthase catalyzes the synthesis of cardiolipin by transferring a phosphatidyl group from a second CDP-diacylglycerol to PG. It requires a divalent metal cation cofactor.

Proteins:
Glycerol-3-phosphate dehydrogenase [NAD(+)], cytoplasmic (GPD1, P21695); 1-Acyl-sn-glycerol-3-phosphate acyltransferase epsilon (AGPAT5, Q9NUQ2); Phosphatidate cytidylyltransferase 2 (CDS2, O95674); CDP-diacylglycerol--glycerol-3-phosphate 3-phosphatidyltransferase, mitochondrial (PGS1, Q32NB8); Phosphatidylglycerophosphatase and protein-tyrosine phosphatase 1 (PTPMT1, Q8WUK0); Cardiolipin synthase (CRLS1, Q9UJA2); Glycerol-3-phosphate acyltransferase

Genes in the diagram:
GPAM

Metabolites:
CDP-DG(15:0/15:0); Coenzyme A; Cytidine monophosphate; Cytidine triphosphate; Dihydroxyacetone phosphate; Glycerol 3-phosphate; Hydrogen Ion; LysoPA(15:0/0:0); NAD; NADH; Oleoyl-CoA; PA(15:0/15:0); PG(16:0/16:0); PGP(15:0/15:0); Phosphate; Pyrophosphate; Tetradecanoyl-CoA ; Water

Reactions among these elements:
1. Dihydroxyacetone phosphate + NADH => Glycerol 3-phosphate + NAD; catalyst: Glycerol-3-phosphate dehydrogenase [NAD(+)], cytoplasmic (GPD1)
2. CDP-DG(15:0/15:0) + Glycerol 3-phosphate => PGP(15:0/15:0) + Cytidine monophosphate; catalyst: CDP-diacylglycerol--glycerol-3-phosphate 3-phosphatidyltransferase, mitochondrial

References:
PMID 16678169, PMID 21173190, PMID 22409430, PMID 18238778, PMID 16460752, PMID 24549054, PMID 7772607, PMID 14702039, PMID 17974005